One carbon pool by folate in an organism or community that the file does not name
Subsystem of bin20.mdl (vicru93/Community-scale-metabolic-modelling-in-AD), a genome-scale metabolic model of an organism or community that the file does not name. It holds 3 reactions.
The model file names no subsystems; reactions are grouped by the subsystem or pathway that their identifiers have in BiGG, VMH, KEGG or MetaCyc, so a group may be only a fragment of its pathway.

1. Dihydrofolate:NADP+ oxidoreductase (rxn01602_c0), EC 1.5.1.3
   Folate + NADPH + H+ → Dihydrofolate + NADP  (cytosol)

2. 5,6,7,8-Tetrahydrofolate:NADP+ oxidoreductase (rxn00686_c0), EC 1.5.1.3
   NADPH + H+ + Dihydrofolate → NADP + Tetrahydrofolate  (cytosol)

3. Formate:tetrahydrofolate ligase (ADP-forming) (rxn00690_c0), EC 6.3.4.3
   ATP + Formate + Tetrahydrofolate → ADP + Phosphate + 10-Formyltetrahydrofolate  (cytosol)